Pathway: O-Antigen repeat unit biosynthesis - Corynebacterium diphtheriae BH8
KEGG pathway cdb00542
Organism: Corynebacterium diphtheriae BH8 (Prokaryotes > Bacteria > Actinomycetota > Corynebacterium)
Derived from the reference map by orthology, which does not show that the pathway is active here.
Class: Metabolism > Glycan biosynthesis and metabolism

O-antigen is a repetitive glycan polymer synthesized as the most variable part in the lipopolysaccharide (LPS) biosynthesis (map00541). Structural diversity of O-antigen repeat units results from genetic diversity as summarized here for completely sequenced Escherichia coli genomes, many of which are for pathogenic strains.

Genes:
* rfe (CDBH8_1020): putative UDP-N-acetylmuramyl pentapeptide phosphotransferase [K02851; EC 2.7.8.33, 2.7.8.35]
